# De Novo Triacylglycerol Biosynthesis TG(16:1(9Z)/18:1(11Z)/22:5(7Z,10Z,13Z,16Z,19Z)) (SMP0089553, PW090573)

Organism: Rattus norvegicus
Category: Metabolic

## Steps
1. NADH + Dihydroxyacetone phosphate + Hydrogen Ion => NAD + Glycerol 3-phosphate; catalysed by Glycerol-3-phosphate dehydrogenase [NAD(+)], cytoplasmic (Gpd1l)
2. Palmitoleyl-CoA + Glycerol 3-phosphate => Coenzyme A + LPA(16:1(9Z)/0:0); catalysed by Glycerol-3-phosphate acyltransferase 2, mitochondrial (Gpat2)
3. Transport: LPA(16:1(9Z)/0:0) [Mitochondrial Outer Membrane] => LPA(16:1(9Z)/0:0) [Endoplasmic Reticulum Membrane]
4. LPA(16:1(9Z)/0:0) + cis-Vaccenoyl-CoA => Coenzyme A + PA(16:1(9Z)/18:1(11Z)); catalysed by 1-acylglycerol-3-phosphate O-acyltransferase 1
5. PA(16:1(9Z)/18:1(11Z)) + Water => DG(16:1(9Z)/18:1(11Z)/0:0) + Phosphate; catalysed by Lipin 2
6. Clupanodonoyl-CoA + DG(16:1(9Z)/18:1(11Z)/0:0) => TG(16:1(9Z)/18:1(11Z)/22:5(7Z,10Z,13Z,16Z,19Z)) + Coenzyme A; catalysed by Diacylglycerol O-acyltransferase (Dgat1)

## Linked pathways
Glycolysis via Dihydroxyacetone phosphate

## Proteins
Glycerol-3-phosphate dehydrogenase [NAD(+)] (Gpd1l, D3ZAP9); Glycerol-3-phosphate acyltransferase 2, mitochondrial (Gpat2, D3ZI76); 1-acylglycerol-3-phosphate O-acyltransferase 1; Lipin 2; Diacylglycerol O-acyltransferase 1 (Dgat1, Q9ERM3)

## Metabolites
Clupanodonoyl-CoA; Coenzyme A; DG(16:1(9Z)/18:1(11Z)/0:0); Dihydroxyacetone phosphate; Glycerol 3-phosphate; Hydrogen Ion; LPA(16:1(9Z)/0:0); NAD; NADH; PA(16:1(9Z)/18:1(11Z)); Palmitoleyl-CoA; Phosphate; TG(16:1(9Z)/18:1(11Z)/22:5(7Z,10Z,13Z,16Z,19Z)); Water; cis-Vaccenoyl-CoA

## Summary
A triglyceride (TG, triacylglycerol, TAG, or triacylglyceride) is an ester derived from glycerol and three fatty acids. Triglycerides are the main constituents of body fat in humans and other animals, as well as vegetable fat. They are also present in the blood to enable the bidirectional transference of adipose fat and blood glucose from the liver, and are a major component of human skin oils (Wikipedia). De novo biosynthesis of triglycerides is also known as the phosphatidic acid pathway, and it is mainly associated with the liver and adipose tissue. All membrane-localized enzymes are coloured dark green in the image. First, dihydroxyacetone phosphate (or glycerone phosphate) from glycolysis is used by the cytosolic enzyme glycerol-3-phosphate dehydrogenase [NAD(+)] to synthesize sn-glycerol 3-phosphate. Second, the mitochondrial outer membrane enzyme glycerol-3-phosphate acyltransferase esterifies an acyl-group to the sn-1 position of sn-glycerol 3-phosphate to form 1-acyl-sn-glycerol 3-phosphate (lysophosphatidic acid or LPA). The next three steps are localized to the endoplasmic reticulum membrane. The enzyme 1-acyl-sn-glycerol-3-phosphate acyltransferase converts LPA into phosphatidic acid (1,2-diacyl-sn-glycerol 3-phosphate) by esterifying an acyl-group to the sn-2 position of the glycerol backbone. Next, magnesium-dependent phosphatidate phosphatase catalyzes the conversion of phosphatidic acid into diacylglycerol. Last, the enzyme diacylglycerol O-acyltransferase synthesizes triacylglycerol from diacylglycerol and a fatty acyl-CoA.